The Consensus Genome-Scale Metabolic Model of Yeast (vttresearch/Comp2GPR): Arginine biosynthesis
Organism: Saccharomyces cerevisiae S288C
11 reactions and 9 genes.

- acetyl-CoA + L-glutamate <-> CoA + H+ + N-acetyl-L-glutamate in the mitochondrion. N-acteylglutamate synthase (EC 2.3.1.1, 2.3.1.35), encoded by ARG2 or ARG7.
- ATP + N-acetyl-L-glutamate -> ADP + N-acetyl-L-gamma-glutamyl phosphate in the mitochondrion. acetylglutamate kinase (EC 1.2.1.38, 2.7.2.8), encoded by ARG56.
- H+ + N-acetyl-L-gamma-glutamyl phosphate + NADPH -> 2-acetamido-5-oxopentanoate + NADP(+) + phosphate in the mitochondrion. N-acetyl-g-glutamyl-phosphate reductase (EC 1.2.1.38, 2.7.2.8), encoded by ARG56.
- 2-acetamido-5-oxopentanoate + L-glutamate -> 2-oxoglutarate + N(2)-acetyl-L-ornithine in the mitochondrion. acteylornithine transaminase (EC 2.6.1.11), encoded by ARG8.
- L-glutamate + N(2)-acetyl-L-ornithine -> N-acetyl-L-glutamate + ornithine in the mitochondrion. ornithine transacetylase (EC 2.3.1.1, 2.3.1.35), encoded by ARG2 or ARG7.
- 3 H+ + H2O + urea-1-carboxylic acid -> 2 ammonium + 2 CO2 in the cytoplasm. allophanate hydrolase (EC 3.5.1.54, 6.3.4.6), encoded by DUR12.
- H2O + L-arginine -> ornithine + urea in the cytoplasm. arginase (EC 3.5.3.1), encoded by CAR1.
- carbamoyl phosphate + ornithine -> H+ + L-citrulline + phosphate in the cytoplasm. ornithine carbamoyltransferase (EC 2.1.3.3), encoded by ARG3.
- ATP + L-aspartate + L-citrulline <-> (N(omega)-L-arginino)succinic acid + AMP + diphosphate + H+ in the cytoplasm. argininosuccinate synthase (EC 6.3.4.5), encoded by ARG1. PMID 35347. MetaNetX ID curated (PR #220)
- (N(omega)-L-arginino)succinic acid <-> fumarate + L-arginine in the cytoplasm. argininosuccinate lyase (EC 4.3.2.1), encoded by ARG4. MetaNetX ID curated (PR #220)
- ATP + bicarbonate + urea -> ADP + H+ + phosphate + urea-1-carboxylic acid in the cytoplasm. urea carboxylase (EC 3.5.1.54, 6.3.4.6), encoded by DUR12.